Transport, extracellular in Staphylococcus aureus M1142 (part 2 of 2)
Subsystem of AGORA2 Staphylococcus aureus M1142, a genome-scale metabolic model of Staphylococcus aureus M1142, version 2.01. It holds 184 reactions and 145 genes.

88. Glycyl-L-phenylalanine transport via ABC system
   ATP [cytosol] + Glycylphenylalanine [extracellular space] + H2O [cytosol] → ADP [cytosol] + Glycylphenylalanine [cytosol] + H+ [cytosol] + phosphate [cytosol]
   Genes: (WW9_RS05895 or WW9_RS05880) or (WW9_RS05870 or WW9_RS05900) or WW9_RS05875 or WW9_RS13465 or (WW9_RS05885 or WW9_RS15800 or WW9_RS05890)

89. Glycyl-L-proline transport via ABC system
   ATP [cytosol] + Glycylproline [extracellular space] + H2O [cytosol] → ADP [cytosol] + Glycylproline [cytosol] + H+ [cytosol] + phosphate [cytosol]
   Genes: (WW9_RS05895 or WW9_RS05880) or (WW9_RS05870 or WW9_RS05900) or WW9_RS05875 or WW9_RS13465 or (WW9_RS15800 or WW9_RS05890 or WW9_RS05885)

90. Glycyl-L-tyrosine transport via ABC system
   ATP [cytosol] + Glycyl-L-tyrosine [extracellular space] + H2O [cytosol] → ADP [cytosol] + Glycyl-L-tyrosine [cytosol] + H+ [cytosol] + phosphate [cytosol]
   Genes: (WW9_RS05880 or WW9_RS05895) or (WW9_RS05870 or WW9_RS05900) or WW9_RS05875 or WW9_RS13465 or (WW9_RS05890 or WW9_RS15800 or WW9_RS05885)

91. Glycine Reversible Transport via Proton Symport
   Glycine [extracellular space] + H+ [extracellular space] ⇌ Glycine [cytosol] + H+ [cytosol]
   Genes: 1169267.3.1142_7.peg or 1169267.3.1860_7.peg

92. H2O Transport via Diffusion
   H2O [extracellular space] ⇌ H2O [cytosol]

93. h2s transport (diffusion)
   Hydrogen sulfide [extracellular space] ⇌ Hydrogen sulfide [cytosol]

94. Heme transport via ABC system, EC 3.6.3.41
   ATP [cytosol] + H2O [cytosol] + Protoheme [extracellular space] → ADP [cytosol] + H+ [cytosol] + Protoheme [cytosol] + phosphate [cytosol]
   Genes: WW9_RS12055 and WW9_RS12050 and (WW9_RS12060 or WW9_RS15205 or WW9_RS06105)

95. Mercury (Hg+2) ABC transporter
   ATP [cytosol] + H2O [cytosol] + Hg2+ [cytosol] → ADP [cytosol] + H+ [cytosol] + Hg2+ [extracellular space] + phosphate [cytosol]
   Genes: WW9_RS13910

96. Transport of L-Histidine by Y+ Transporter
   L-histidine [cytosol] ⇌ L-histidine [extracellular space]
   Genes: 1169267.3.1737_16.peg

97. L-isoleucine reversible transport via proton symport
   H+ [extracellular space] + L-isoleucine [extracellular space] ⇌ H+ [cytosol] + L-isoleucine [cytosol]
   Genes: WW9_RS16135 or WW9_RS15555 or WW9_RS08230

98. Transport of L-Isoleucine  via Sodium Symport
   L-isoleucine [extracellular space] + Sodium [extracellular space] → L-isoleucine [cytosol] + Sodium [cytosol]
   Genes: 1169267.3.852_27.peg

99. Inosine Transport in via Proton Symport, Reversible
   H+ [extracellular space] + Inosine [extracellular space] ⇌ H+ [cytosol] + Inosine [cytosol]
   Genes: WW9_RS04020

100. Lactose transport via PEP:Pyr PTS, EC 2.8.3.1
   Lactose [extracellular space] + Phosphoenolpyruvate [cytosol] → Lactose 6-phosphate [cytosol] + Pyruvate [cytosol]
   Genes: WW9_RS12125 or WW9_RS12130 or WW9_RS12125

101. L-leucine reversible transport via proton symport
   H+ [extracellular space] + L-leucine [extracellular space] ⇌ H+ [cytosol] + L-leucine [cytosol]
   Genes: WW9_RS16135 or WW9_RS15555 or WW9_RS08230

102. Transport of L-Leucine via Sodium Symport
   L-leucine [extracellular space] + Sodium [extracellular space] → L-leucine [cytosol] + Sodium [cytosol]
   Genes: 1169267.3.852_27.peg

103. L-lysine transport out via proton antiport (cytoplasm to extracellular)
   H+ [extracellular space] + L-lysine [cytosol] → H+ [cytosol] + L-lysine [extracellular space]
   Genes: WW9_RS05420

104. L-Lactate Reversible Transport via Proton Symport
   H+ [extracellular space] + L-lactate [extracellular space] ⇌ H+ [cytosol] + L-lactate [cytosol]
   Genes: WW9_RS12970 or WW9_RS15175

105. na1[c]/malate symporter
   L-malate [extracellular space] + Sodium [extracellular space] ⇌ L-malate [cytosol] + Sodium [cytosol]
   Genes: WW9_RS14590

106. L-malate reversible transport via proton symport
   H+ [extracellular space] + L-malate [extracellular space] ⇌ H+ [cytosol] + L-malate [cytosol]
   Genes: WW9_RS14590

107. maltohexaose transport via ABC system
   ATP [cytosol] + H2O [cytosol] + Maltohexaose [extracellular space] → ADP [cytosol] + H+ [cytosol] + Maltohexaose [cytosol] + phosphate [cytosol]
   Genes: WW9_RS15695 or WW9_RS15700 or WW9_RS15685 or WW9_RS15690

108. Maltotriose transport via ABC system, EC 3.6.3
   ATP [cytosol] + H2O [cytosol] + maltotriose [extracellular space] → ADP [cytosol] + H+ [cytosol] + maltotriose [cytosol] + phosphate [cytosol]
   Genes: WW9_RS15690 and WW9_RS15695 and WW9_RS15685 and WW9_RS15700

109. maltose transport via ABC system, EC 3.6.3.19
   ATP [cytosol] + H2O [cytosol] + Maltose [extracellular space] → ADP [cytosol] + H+ [cytosol] + Maltose [cytosol] + phosphate [cytosol]
   Genes: WW9_RS15685 or WW9_RS15685 or (WW9_RS15690 and WW9_RS15695 and WW9_RS15700)

110. maltose transport via PEP:Pyr PTS
   Maltose [extracellular space] + Phosphoenolpyruvate [cytosol] → Maltose 6-phosphate [cytosol] + Pyruvate [cytosol]
   Genes: WW9_RS15825 and WW9_RS06335 and WW9_RS15825 and unknown gene

111. Mannose-6-phosphate transport via phosphate antiport
   D-Mannose 6-phosphate [extracellular space] + 2 phosphate [cytosol] → D-Mannose 6-phosphate [cytosol] + 2 phosphate [extracellular space]
   Genes: WW9_RS15725

112. mannose transport via ABC transporter
   ATP [cytosol] + H2O [cytosol] + D-Mannose [extracellular space] → ADP [cytosol] + H+ [cytosol] + D-Mannose [cytosol] + phosphate [cytosol]

113. D-mannose transport via PEP:Pyr PTS
   D-Mannose [extracellular space] + Phosphoenolpyruvate [cytosol] → D-Mannose 6-phosphate [cytosol] + Pyruvate [cytosol]
   Genes: WW9_RS14330 and WW9_RS14330 and WW9_RS06335 and WW9_RS14330 and unknown gene

114. L-methionyl-L-alanine transport via ABC system
   ATP [cytosol] + H2O [cytosol] + L-methionyl-L-alanine [extracellular space] → ADP [cytosol] + H+ [cytosol] + L-methionyl-L-alanine [cytosol] + phosphate [cytosol]
   Genes: (WW9_RS05895 or WW9_RS05880) or (WW9_RS05900 or WW9_RS05870) or WW9_RS05875 or WW9_RS13465 or (WW9_RS15800 or WW9_RS05890 or WW9_RS05885)

115. D-methionine transport via ABC system
   ATP [cytosol] + H2O [cytosol] + D-Methionine [extracellular space] → ADP [cytosol] + H+ [cytosol] + D-Methionine [cytosol] + phosphate [cytosol]
   Genes: (WW9_RS16770 or WW9_RS05485) and (WW9_RS05490 or WW9_RS16775) and unknown gene

116. L-methionine S-oxide transport via ABC system
   ATP [cytosol] + H2O [cytosol] + L-Methionine Sulfoxide [extracellular space] → ADP [cytosol] + H+ [cytosol] + L-Methionine Sulfoxide [cytosol] + phosphate [cytosol]
   Genes: (WW9_RS05485 or WW9_RS16770) and unknown gene and (WW9_RS16775 or WW9_RS05490)

117. L-methionine R-oxide transport via ABC system
   ATP [cytosol] + H2O [cytosol] + L-methionine-R-sulfoxide [extracellular space] → ADP [cytosol] + H+ [cytosol] + L-methionine-R-sulfoxide [cytosol] + phosphate [cytosol]
   Genes: (WW9_RS05490 or WW9_RS16775) and unknown gene and (WW9_RS16770 or WW9_RS05485)

118. L-methionine transport via ABC system
   ATP [cytosol] + H2O [cytosol] + L-methionine [extracellular space] → ADP [cytosol] + H+ [cytosol] + L-methionine [cytosol] + phosphate [cytosol]
   Genes: 1169267.3.2103_28.peg or 1169267.3.2105_26.peg or 1169267.3.2559_23.peg or 1169267.3.294_23.peg

119. L-methionine reversible transport via proton symport
   H+ [extracellular space] + L-methionine [extracellular space] ⇌ H+ [cytosol] + L-methionine [cytosol]
   Genes: 1169267.3.1747.peg

120. Menaquinone Secretion/ Uptake (Menaquinone 8)
   Menaquinone 8 [cytosol] ⇌ Menaquinone 8 [extracellular space]

121. mannitol transport via PEP:Pyr PTS
   D-Mannitol [extracellular space] + Phosphoenolpyruvate [cytosol] → D-Mannitol 1-phosphate [cytosol] + Pyruvate [cytosol]
   Genes: WW9_RS11915 and WW9_RS06335 and WW9_RS11925 and unknown gene and WW9_RS11915

122. manganese transport via ABC system, EC 3.6.3.35
   ATP [cytosol] + H2O [cytosol] + Mn2+ [extracellular space] → ADP [cytosol] + H+ [cytosol] + Mn2+ [cytosol] + phosphate [cytosol]
   Genes: WW9_RS04570 and unknown gene and WW9_RS04575 and WW9_RS04580

123. manganese transport in via proton symport
   H+ [extracellular space] + Mn2+ [extracellular space] → H+ [cytosol] + Mn2+ [cytosol]
   Genes: WW9_RS06440

124. Menaquinone 7 secretion
   Menaquinone 7 [cytosol] → Menaquinone 7 [extracellular space]

125. Nicotinic acid transport by proton symport reversible
   H+ [cytosol] + Nicotinate [cytosol] ⇌ H+ [extracellular space] + Nicotinate [extracellular space]

126. sodium transport out via proton antiport
   H+ [extracellular space] + Sodium [cytosol] → H+ [cytosol] + Sodium [extracellular space]
   Genes: (WW9_RS05970 or WW9_RS13330 or WW9_RS04560) or ((WW9_RS13330 or WW9_RS04560 or WW9_RS05970) and WW9_RS12640)

127. Nicotinamide transport by proton symport reversible
   H+ [cytosol] + Nicotinamide [cytosol] ⇌ H+ [extracellular space] + Nicotinamide [extracellular space]

128. Transport of Ammonium ion, EC 3.2.1.18
   Ammonium [extracellular space] ⇌ Ammonium [cytosol]

129. nickel transport via ABC system, EC 3.6.3.24
   ATP [cytosol] + H2O [cytosol] + nickel [extracellular space] → ADP [cytosol] + H+ [cytosol] + nickel [cytosol] + phosphate [cytosol]
   Genes: WW9_RS14605

130. nitrate transport in via proton symport
   H+ [extracellular space] + Nitrate [extracellular space] → H+ [cytosol] + Nitrate [cytosol]
   Genes: WW9_RS13075

131. nitrate transport in via nitrite antiport
   Nitrite [cytosol] + Nitrate [extracellular space] → Nitrite [extracellular space] + Nitrate [cytosol]
   Genes: 1169267.3.1811_15.peg

132. O2 transport in via diffusion
   O2 [extracellular space] → O2 [cytosol]

133. Lead (Pb+2) ABC transporter
   ATP [cytosol] + H2O [cytosol] + Lead [cytosol] → ADP [cytosol] + H+ [cytosol] + Lead [extracellular space] + phosphate [cytosol]
   Genes: WW9_RS13910

134. pimelate transport via diffusion, reversible
   Pimelate [extracellular space] ⇌ Pimelate [cytosol]

135. phosphate transport via ABC system, EC 3.6.3.27
   ATP [cytosol] + H2O [cytosol] + phosphate [extracellular space] → ADP [cytosol] + H+ [cytosol] + 2 phosphate [cytosol]
   Genes: WW9_RS08125 and WW9_RS08130 and WW9_RS08135 and WW9_RS08140

136. PIt6b irreversible
   H+ [extracellular space] + phosphate [extracellular space] → H+ [cytosol] + phosphate [cytosol]
   Genes: WW9_RS04735

137. PIt7ir
   3 Sodium [extracellular space] + phosphate [extracellular space] → 3 Sodium [cytosol] + phosphate [cytosol]
   Genes: WW9_RS15150

138. Pantothenate sodium symporter
   Sodium [extracellular space] + (R)-Pantothenate [extracellular space] → Sodium [cytosol] + (R)-Pantothenate [cytosol]
   Genes: 1169267.3.1343_1.peg

139. Diphosphate export via proton symport
   H+ [cytosol] + Diphosphate [cytosol] → H+ [extracellular space] + Diphosphate [extracellular space]
   Genes: WW9_RS04735

140. Transport of Proline via Pat4
   L-proline [extracellular space] ⇌ L-proline [cytosol]
   Genes: WW9_RS04290

141. L proline transport in via proton symport
   H+ [extracellular space] + L-proline [extracellular space] → H+ [cytosol] + L-proline [cytosol]
   Genes: WW9_RS04290

142. Na+/Proline-L Symporter
   Sodium [extracellular space] + L-proline [extracellular space] → Sodium [cytosol] + L-proline [cytosol]
   Genes: WW9_RS10775

143. Putrescine-ABC transport, EC 3.6.3.31
   ATP [cytosol] + H2O [cytosol] + Putrescine [extracellular space] → ADP [cytosol] + H+ [cytosol] + phosphate [cytosol] + Putrescine [cytosol]
   Genes: WW9_RS06425 and unknown genes and WW9_RS06410 and WW9_RS06415 and WW9_RS06420 and unknown gene

144. riboflavin transport in via proton symport reversible
   H+ [extracellular space] + Riboflavin [extracellular space] ⇌ H+ [cytosol] + Riboflavin [cytosol]
   Genes: WW9_RS08590

145. salicin transport via PEP:Pyr PTS
   Phosphoenolpyruvate [cytosol] + Salicin [extracellular space] → Pyruvate [cytosol] + Salicin 6-phosphate [cytosol]
   Genes: unknown genes and WW9_RS06335 and unknown genes

146. D sorbitol transport via PEPPyr PTS
   Phosphoenolpyruvate [cytosol] + D-glucitol [extracellular space] → Pyruvate [cytosol] + D-Sorbitol 6-phosphate [cytosol]
   Genes: unknown genes and WW9_RS06335 and unknown genes

147. L-serine reversible transport via proton symport
   H+ [extracellular space] + L-serine [extracellular space] ⇌ H+ [cytosol] + L-serine [cytosol]
   Genes: WW9_RS09615 or WW9_RS13325

148. Siroheme transport via ABC system
   ATP [cytosol] + H2O [cytosol] + Siroheme [extracellular space] → ADP [cytosol] + H+ [cytosol] + phosphate [cytosol] + Siroheme [cytosol]

149. sulfate transport in via proton symport
   H+ [extracellular space] + sulfate [extracellular space] ⇌ H+ [cytosol] + sulfate [cytosol]

150. spermidine transport via ABC system, EC 3.6.3.31
   ATP [cytosol] + H2O [cytosol] + Spermidine [extracellular space] → ADP [cytosol] + H+ [cytosol] + phosphate [cytosol] + Spermidine [cytosol]
   Genes: unknown genes and WW9_RS06425 and unknown gene and WW9_RS06420 and WW9_RS06415 and WW9_RS06410

151. succinate transport via proton symport
   H+ [extracellular space] + Succinate [extracellular space] ⇌ H+ [cytosol] + Succinate [cytosol]

152. sucrose transport via PEP:Pyr PTS, EC 2.7.1.69
   Phosphoenolpyruvate [cytosol] + Sucrose [extracellular space] → Pyruvate [cytosol] + Sucrose 6-phosphate [cytosol]
   Genes: WW9_RS06335 and WW9_RS13030 and unknown gene and WW9_RS13030

153. Thymidine Transport in via Proton Symport Reversible
   H+ [extracellular space] + Thymidine [extracellular space] ⇌ H+ [cytosol] + Thymidine [cytosol]
   Genes: WW9_RS04020

154. Thymidine Transport in via Sodium Symport
   Sodium [extracellular space] + Thymidine [extracellular space] → Sodium [cytosol] + Thymidine [cytosol]
   Genes: WW9_RS16170

155. thiamine transport via ABC system
   ATP [cytosol] + H2O [cytosol] + Thiamin [extracellular space] → ADP [cytosol] + H+ [cytosol] + phosphate [cytosol] + Thiamin [cytosol]

156. Thiamine Transprot (Passive - Red Blood Cell)
   Thiamin [extracellular space] ⇌ Thiamin [cytosol]

157. Trimethylamine N-oxide transport via proton symport, reversible
   H+ [extracellular space] + Trimethylamine N-oxide [extracellular space] ⇌ H+ [cytosol] + Trimethylamine N-oxide [cytosol]

158. Trimethylamine transport via proton symport, reversible
   H+ [extracellular space] + trimethylamine [extracellular space] ⇌ H+ [cytosol] + trimethylamine [cytosol]

159. trehalose transport via PEP:Pyr PTS, EC 2.7.1.69
   Phosphoenolpyruvate [cytosol] + Trehalose [extracellular space] → Pyruvate [cytosol] + alpha,alpha-Trehalose 6-phosphate [cytosol]
   Genes: unknown gene and WW9_RS16830 and WW9_RS16830 and WW9_RS06335

160. uracil transport in via proton symport
   H+ [extracellular space] + uracil [extracellular space] → H+ [cytosol] + uracil [cytosol]
   Genes: WW9_RS07195

161. Urea Transport via Facilitate Diffusion
   Urea [extracellular space] ⇌ Urea [cytosol]
   Genes: WW9_RS12575

162. Uridine Transport in via Proton Symport Reversible
   H+ [extracellular space] + Uridine [extracellular space] ⇌ H+ [cytosol] + Uridine [cytosol]
   Genes: WW9_RS04020

163. Uridine Transport in via Sodium Symport
   Sodium [extracellular space] + Uridine [extracellular space] → Sodium [cytosol] + Uridine [cytosol]
   Genes: WW9_RS16170

164. L-valine reversible transport via proton symport
   H+ [extracellular space] + L-valine [extracellular space] ⇌ H+ [cytosol] + L-valine [cytosol]
   Genes: WW9_RS15555 or WW9_RS08230 or WW9_RS16135

165. L-Valine Transport in via Sodium Symport
   Sodium [extracellular space] + L-valine [extracellular space] → Sodium [cytosol] + L-valine [cytosol]
   Genes: 1169267.3.852_27.peg

166. xanthine transport in via proton symport
   H+ [extracellular space] + Xanthine [extracellular space] → H+ [cytosol] + Xanthine [cytosol]
   Genes: 1169267.3.2511.peg

167. zinc transport via ABC system, EC 3.6.3.5
   ATP [cytosol] + H2O [cytosol] + Zinc [extracellular space] → ADP [cytosol] + H+ [cytosol] + phosphate [cytosol] + Zinc [cytosol]
   Genes: WW9_RS08930 and unknown gene and WW9_RS08935

168. Major Facilitator (Mfs) Tcdb:2.A.18.6.3
   L-glutamate [extracellular space] + Sodium [extracellular space] → L-glutamate [cytosol] + Sodium [cytosol]
   Genes: WW9_RS12860

169. Free Diffusion
   formaldehyde [extracellular space] ⇌ formaldehyde [cytosol]

170. Major Facilitator(MFS) TCDB:2.A.1.14.6
   Chloride [extracellular space] ⇌ Chloride [cytosol]

171. Adenosylcobalamin transport via ABC system
   Adenosylcobalamin [extracellular space] + ATP [cytosol] + H2O [cytosol] → Adenosylcobalamin [cytosol] + ADP [cytosol] + H+ [cytosol] + phosphate [cytosol]
   Genes: 1169267.3.1598_55.peg or 1169267.3.94_55.peg

172. Release of B12 by SIMPle Diffusion
   Adenosylcobalamin [cytosol] → Adenosylcobalamin [extracellular space]

173. Cob(1)alamin transport via ABC system, EC 3.6.3.33
   ATP [cytosol] + Cob(I)alamin [extracellular space] + H2O [cytosol] → ADP [cytosol] + Cob(I)alamin [cytosol] + H+ [cytosol] + phosphate [cytosol]

174. Cobalamin secretion
   Cob(I)alamin [cytosol] → Cob(I)alamin [extracellular space]

175. Copper transport via ABC system, EC 3.6.3.4
   ATP [cytosol] + Cu2+ [extracellular space] + H2O [cytosol] → ADP [cytosol] + Cu2+ [cytosol] + H+ [cytosol] + phosphate [cytosol]
   Genes: WW9_RS13910

176. Copper export via ATPase, EC 3.6.3, 3.6.3.4
   ATP [cytosol] + Cu2+ [cytosol] + H2O [cytosol] → ADP [cytosol] + Cu2+ [extracellular space] + H+ [cytosol] + phosphate [cytosol]
   Genes: WW9_RS13910

177. H+/K+ Gastric/Non-Gastric P-ATPase And ABC ATPase, EC 3.6.3.10, 3.6.3.12
   ATP [cytosol] + H2O [cytosol] + potassium [extracellular space] → ADP [cytosol] + H+ [extracellular space] + potassium [cytosol] + phosphate [cytosol]
   Genes: (WW9_RS15020 or WW9_RS11545) or (WW9_RS15015 or WW9_RS11550) or (WW9_RS11540 or WW9_RS15025)

178. potassium transport via uniport reversible (facilitated diffusion)
   potassium [extracellular space] ⇌ potassium [cytosol]

179. potassium proton antiporter irreversible
   H+ [extracellular space] + potassium [cytosol] → H+ [cytosol] + potassium [extracellular space]
   Genes: WW9_RS06355

180. ammonium transport out via K+ antiport
   potassium [cytosol] + Ammonium [extracellular space] → potassium [extracellular space] + Ammonium [cytosol]
   Genes: WW9_RS11355

181. magnesium transport via ABC system, EC 3.6.3.2
   ATP [cytosol] + H2O [cytosol] + magnesium [extracellular space] → ADP [cytosol] + H+ [cytosol] + magnesium [cytosol] + phosphate [cytosol]

182. magnesium transport in/out via permease (no H+)
   magnesium [cytosol] ⇌ magnesium [extracellular space]
   Genes: WW9_RS13025 or WW9_RS12870

183. D-ribose transport out via ABC system
   ATP [cytosol] + H2O [cytosol] + D-ribose [cytosol] → ADP [cytosol] + H+ [cytosol] + phosphate [cytosol] + D-ribose [extracellular space]
   Genes: unknown genes and WW9_RS15960

184. D-ribose transport via ABC system, EC 3.6.3.17
   ATP [cytosol] + H2O [cytosol] + D-ribose [extracellular space] → ADP [cytosol] + H+ [cytosol] + phosphate [cytosol] + D-ribose [cytosol]
   Genes: unknown genes and WW9_RS15960 and unknown gene) or WW9_RS15965